Organism: Pseudomonas aeruginosa (strain UCBPP-PA14)
Category: Metabolite Pathway / Metabolic
Propagated by homology from SMP0641431

Summary:
Phospholipids are membrane components in E. coli. The major phospholipids of E. coli are phosphatidylethanolamine, phosphatidylglycerol, and cardiolipin. All phospholipids contain sn-glycerol-3-phosphate esterified with fatty acids at the sn-1 and sn-2 positions. The reaction starts from a glycerone phosphate (dihydroxyacetone phosphate) produced in glycolysis. The glycerone phosphate is transformed into an sn-glycerol 3-phosphate (glycerol 3 phosphate) by NADPH-driven glycerol-3-phosphate dehydrogenase. sn-Glycerol 3-phosphate is transformed to a 1-acyl-sn-glycerol 3-phosphate (lysophosphatidic acid). This can be achieved by an sn-glycerol-3-phosphate acyltransferase that interacts either with a long-chain acyl-CoA or with an acyl-[acp]. The 1-acyl-sn-glycerol 3-phosphate is transformed into a 1,2-diacyl-sn-glycerol 3-phosphate (phosphatidic acid) through a 1-acylglycerol-3-phosphate O-acyltransferase. This compound is then converted into a CPD-diacylglycerol through a CTP phosphatidate cytididyltransferase. CPD-diacylglycerol can be transformed either into an L-1-phosphatidylserine or an L-1-phosphatidylglycerol-phosphate through a phosphatidylserine synthase or a phosphatidylglycerophosphate synthase, respectively. The L-1-phosphatidylserine transforms into L-1-phosphatidylethanolamine through a phosphatidylserine decarboxylase. On the other hand, L-1-phosphatidylglycerol-phosphate gets transformed into an L-1-phosphatidyl-glycerol through a phosphatidylglycerophosphatase. These 2 products combine to produce a cardiolipin and an ethanolamine. The L-1 phosphatidyl-glycerol can also interact with cardiolipin synthase resulting in a glycerol and a cardiolipin.

Pathway: Cardiolipin Biosynthesis CL(16:0/17:0cycw7/16:0/17:0cycw7) (SMP0675221)